One subsystem of ZS_bin_21_pep (JianfengLiu1/Biohydrogen_GEMs_iMeta), a genome-scale metabolic model of an organism or community that the file does not name: 7 reactions and 3 genes.
The model file names no subsystems; reactions are grouped by the subsystem or pathway that their identifiers have in BiGG, VMH, KEGG or MetaCyc, so a group may be only a fragment of its pathway.

reaction | equation | compartment | EC | gene rule | PMID
Carboxyspermidine dehydrogenase | L-Aspartate 4-semialdehyde + H+ + NADPH + Putrescine → Carboxyspermidine + H2O + NADP+ | cytosol | 1.5.1.43 | ZS_bin_21_GM000680 | -
Carboxynorspermidine decarboxylase | Carboxyspermidine + H+ → CO2 + Spermidine | cytosol | 4.1.1.96 | ZS_bin_21_GM000679 | -
3-phosphoshikimate 1-carboxyvinyltransferase | Phosphoenolpyruvate + Shikimate 5-phosphate ⇌ 5-O-(1-Carboxyvinyl)-3-phosphoshikimate + Phosphate | cytosol | - | - | -
Phospho-threonine phosphatase | H2O + L-Threonine O-3-phosphate ⇌ Phosphate + L-Threonine | cytosol | - | ZS_bin_21_GM000453 | -
Phosphoserine:homoserine phosphotransferase | L-Homoserine + O-Phospho-L-serine → O-Phospho-L-homoserine + L-Serine | cytosol | - | - | -
Argininosuccinate synthase, reversible | L-Aspartate + ATP + L-Citrulline → AMP + N(omega)-(L-Arginino)succinate + Diphosphate | cytosol | - | - | -
Phosphoribosyl-ATP pyrophosphatase | H2O + 1-(5-Phosphoribosyl)-ATP → Diphosphate + 1-(5-Phosphoribosyl)-AMP | cytosol | - | - | -

Subsystem: Amino Acid Metabolism